Stanieria-Cyanosphaera (paromita98/RECONSTRUCTION-OF-GENOME-SCALE-METABOLIC-MODEL): sphingosine and sphingosine-1-phosphate metabolism
Organism: Stanieria cyanosphaera
63 reactions and 10 genes.

1. 2,5-dioxopentanoate:NADP+ 5-oxidoreductase (rxn00196_c0), EC 1.2.1.26
   H2O + NADP + 2,5-Dioxopentanoate <=> 2 H+ + 2-Oxoglutarate + NADPH  (cytosol)
   Genes: NC_019748_1_2866264_2867790

2. Acetaldehyde:NAD+ oxidoreductase (rxn00506_c0), EC 1.2.1.3, 1.1.1.70
   H2O + NAD + Acetaldehyde => 2 H+ + NADH + Acetate  (cytosol)
   Genes: NC_019748_1_2866264_2867790

3. 3-aminopropanal:NAD+ oxidoreductase (rxn00653_c0), EC 1.2.1.3, 1.1.1.70
   2 H+ + NADH + beta-Alanine <=> H2O + NAD + 3-Aminopropanal  (cytosol)
   Genes: NC_019748_1_2866264_2867790

4. Butanoate:CoA ligase (AMP-forming) (rxn00873_c0), EC 6.2.1.3
   ATP + CoA + Butyrate => PPi + H+ + AMP + Butyryl-CoA  (cytosol)

5. hexadecanoyl-CoA:NADP+ trans-2-oxidoreductase (rxn00945_c0), EC 1.3.1.38
   H+ + NADPH + (2E)-Hexadecenoyl-CoA => NADP + Palmitoyl-CoA  (cytosol)

6. Palmitate:CoA ligase (AMP-forming) (rxn00947_c0), EC 6.2.1.3
   ATP + CoA + Palmitate => PPi + H+ + AMP + Palmitoyl-CoA  (cytosol)

7. D-Glyceraldehyde:NAD+ oxidoreductase (rxn01286_c0), EC 1.2.1.3, 1.1.1.70
   H2O + NAD + D-Glyceraldehyde => 2 H+ + NADH + Glycerate  (cytosol)
   Genes: NC_019748_1_2866264_2867790

8. 4-Aminobutyraldehyde:NAD+ oxidoreductase (rxn01459_c0), EC 1.2.1.3, 1.1.1.70
   H2O + NADP + 4-Aminobutanal => 2 H+ + NADPH + GABA  (cytosol)
   Genes: NC_019748_1_2866264_2867790

9. hexadecanal:NADP+ delta2-oxidoreductase (rxn01782_c0), EC 1.3.1.27
   H+ + NADPH + 2-trans-Hexadecenal => NADP + Hexadecanal  (cytosol)
   Genes: NC_019748_1_170073_168559 or NC_019748_1_1878030_1877029 or NC_019748_1_2237856_2236843 or NC_019748_1_2740857_2739076 or NC_019748_1_2811895_2810153 or NC_019748_1_3803563_3802571 or NC_019748_1_4358057_4356888 or NC_019748_1_885258_884251 or NC_019748_1_967016_966048

10. 4-aminobutanal:NAD+ 1-oxidoreductase (rxn01851_c0), EC 1.2.1.3, 1.1.1.70
   H2O + NAD + 4-Aminobutanal => 2 H+ + NADH + GABA  (cytosol)
   Genes: NC_019748_1_2866264_2867790

11. Indole-3-acetaldehyde:NAD+ oxidoreductase (rxn01937_c0), EC 1.2.1.3, 1.1.1.70
   H2O + NAD + Indoleacetaldehyde <=> 2 H+ + NADH + Indoleacetate  (cytosol)
   Genes: NC_019748_1_2866264_2867790

12. 2-Propyn-1-al:NAD+ oxidoreductase (rxn02106_c0), EC 1.2.1.3, 1.1.1.70
   H2O + NAD + 2-Propyn-1-al <=> 2 H+ + NADH + Propynoate  (cytosol)
   Genes: NC_019748_1_2866264_2867790

13. D-Glucuronolactone:NAD+ oxidoreductase (rxn02122_c0), EC 1.2.1.3, 1.1.1.70
   2 H2O + NAD + Glucurone => 3 H+ + NADH + D-Glucarate  (cytosol)
   Genes: NC_019748_1_2866264_2867790

14. 4-Trimethylammoniobutanal:NAD+ 1-oxidoreductase (rxn02350_c0), EC 1.2.1.47
   H2O + NAD + 4-Trimethylammoniobutanal <=> 2 H+ + NADH + gamma-butyrobetaine  (cytosol)
   Genes: NC_019748_1_2866264_2867790

15. 3,4-Dihydroxyphenylacetaldehyde:NAD+ oxidoreductase (rxn02364_c0), EC 1.2.1.3, 1.1.1.70
   H2O + NAD + Protocatechuatealdehyde <=> 2 H+ + NADH + Homoprotocatechuate  (cytosol)
   Genes: NC_019748_1_2866264_2867790

16. trans-Oct-2-enoyl-CoA reductase (rxn02678_c0), EC 1.3.1.38
   H+ + NADPH + (2E)-Octenoyl-CoA => NADP + Octanoyl-CoA  (cytosol)

17. trans-Dodec-2-enoyl-CoA reductase (rxn02719_c0), EC 1.3.1.38
   H+ + NADPH + (2E)-Dodecenoyl-CoA => NADP + Lauroyl-CoA  (cytosol)

18. (S)-Methylmalonate semialdehyde:NAD+ oxidoreductase (rxn02729_c0), EC 1.2.1.3, 1.1.1.70
   H2O + NAD + 3-Oxo-2-methylpropanoate <=> 2 H+ + NADH + Methylmalonate  (cytosol)
   Genes: NC_019748_1_2866264_2867790

19. trans-Tetradec-2-enoyl-CoA reductase (rxn02802_c0), EC 1.3.1.38
   H+ + NADPH + (2E)-Tetradecenoyl-CoA => NADP + Myristoyl-CoA  (cytosol)

20. Imidazole acetaldehyde:NAD+ oxidoreductase (rxn02853_c0), EC 1.2.1.3, 1.1.1.70
   H2O + NAD + Imidazole acetaldehyde <=> 2 H+ + NADH + 4-Imidazoleacetate  (cytosol)
   Genes: NC_019748_1_2866264_2867790

21. 3alpha,7alpha-Dihydroxy-5beta-cholestan-26-al:NAD+ oxidoreductase (rxn03106_c0), EC 1.2.1.3, 1.1.1.70
   H2O + NAD + 3alpha,7alpha-Dihydroxy-5beta-cholestan-26-al <=> 2 H+ + NADH + 3alpha,7alpha-Dihydroxy-5beta-cholestanate  (cytosol)
   Genes: NC_019748_1_2866264_2867790

22. trans-Dec-2-enoyl-CoA reductase (rxn03252_c0), EC 1.3.1.38
   H+ + NADPH + (2E)-Decenoyl-CoA => NADP + Decanoyl-CoA  (cytosol)

23. 3,4-Dihydroxymandelaldehyde:NAD+ oxidoreductase (rxn03335_c0), EC 1.2.1.3, 1.1.1.70
   H2O + NAD + 3,4-Dihydroxymandelaldehyde <=> 2 H+ + NADH + Dihydroxymandelic acid  (cytosol)
   Genes: NC_019748_1_2866264_2867790

24. 3-Methoxy-4-hydroxyphenylglycolaldehyde:NAD+ oxidoreductase (rxn03343_c0), EC 1.2.1.3, 1.1.1.70
   H2O + NAD + 3-Methoxy-4-hydroxyphenylglycolaldehyde <=> 2 H+ + NADH + Vanillylmandelic acid  (cytosol)
   Genes: NC_019748_1_2866264_2867790

25. 5-Hydroxyindoleacetaldehyde:NAD+ oxidoreductase (rxn03354_c0), EC 1.2.1.3, 1.1.1.70
   H2O + NAD + 5-Hydroxyindoleacetaldehyde <=> 2 H+ + NADH + 5-Hydroxyindoleacetate  (cytosol)
   Genes: NC_019748_1_2866264_2867790

26. N4-Acetylaminobutanal:NAD+ oxidoreductase (rxn03423_c0), EC 1.2.1.3, 1.1.1.70
   H2O + NAD + N4-Acetylaminobutanal <=> 2 H+ + NADH + 4-Acetamidobutanoate  (cytosol)
   Genes: NC_019748_1_2866264_2867790

27. Chloroacetaldehyde:NAD+ oxidoreductase (rxn03598_c0), EC 1.2.1.3, 1.1.1.70
   H2O + NAD + 2-Chloroethanal <=> 2 H+ + NADH + Chloroacetic acid  (cytosol)
   Genes: NC_019748_1_2866264_2867790

28. Aldehyde:NAD+ oxidoreductase (rxn04234_c0), EC 1.2.1.3, 1.1.1.70
   H2O + NAD + Perillaldehyde <=> 2 H+ + NADH + Perillic acid  (cytosol)
   Genes: NC_019748_1_2866264_2867790

29. trans-Hex-2-enoyl-CoA reductase (rxn04793_c0), EC 1.3.1.38
   H+ + NADPH + (2E)-Hexenoyl-CoA => NADP + Hexanoyl-CoA  (cytosol)

30. FACOAL140(ISO) (rxn05247_c0), EC 6.2.1.3
   ATP + CoA + fa1 => PPi + AMP + fa1coa  (cytosol)

31. FACOAL150(anteiso) (rxn05248_c0), EC 6.2.1.3
   ATP + CoA + fa4 => PPi + AMP + fa4coa  (cytosol)

32. FACOAL150(ISO) (rxn05249_c0), EC 6.2.1.3
   ATP + CoA + fa3 => PPi + AMP + fa3coa  (cytosol)

33. FACOAL160(ISO) (rxn05250_c0), EC 6.2.1.3
   ATP + CoA + fa6 => PPi + AMP + fa6coa  (cytosol)

34. FACOAL170(anteiso) (rxn05251_c0), EC 6.2.1.3
   ATP + CoA + fa12 => PPi + AMP + fa12coa  (cytosol)

35. FACOAL170(ISO) (rxn05252_c0), EC 6.2.1.3
   ATP + CoA + fa11 => PPi + AMP + fa11coa  (cytosol)

36. acyl-coenzyme A ligase (rxn05736_c0), EC 6.2.1.3
   ATP + CoA + Myristic acid => PPi + H+ + AMP + Myristoyl-CoA  (cytosol)

37. fatty-acid-CoA ligase (decanoate transport via vectoral Co-A coupling) (rxn08448_c0), EC 6.2.1.3
   ATP [cytosol] + CoA [cytosol] + H+ [extracellular space] + Decanoate [extracellular space] => PPi [cytosol] + 2 H+ [cytosol] + AMP [cytosol] + Decanoyl-CoA [cytosol]

38. fatty-acid-CoA ligase (dodecanoate transport via vectoral Co-A coupling) (rxn08449_c0), EC 6.2.1.3
   ATP [cytosol] + CoA [cytosol] + H+ [extracellular space] + ddca [extracellular space] => PPi [cytosol] + 2 H+ [cytosol] + AMP [cytosol] + Lauroyl-CoA [cytosol]

39. fatty-acid-CoA ligase (tetradecanoate transport via vectoral Co-A coupling) (rxn08450_c0), EC 6.2.1.3
   ATP [cytosol] + CoA [cytosol] + H+ [extracellular space] + Myristic acid [extracellular space] => PPi [cytosol] + 2 H+ [cytosol] + AMP [cytosol] + Myristoyl-CoA [cytosol]

40. fatty-acid-CoA ligase (tetradecenoate transport via vectoral Co-A coupling) (rxn08451_c0), EC 6.2.1.3
   ATP [cytosol] + CoA [cytosol] + H+ [extracellular space] + tetradecenoate [extracellular space] => PPi [cytosol] + H+ [cytosol] + AMP [cytosol] + Tetradecenoyl-CoA [cytosol]

41. fatty-acid-CoA ligase (hexadecanoate transport via vectoral Co-A coupling) (rxn08452_c0), EC 6.2.1.3
   ATP [cytosol] + CoA [cytosol] + H+ [extracellular space] + Palmitate [extracellular space] => PPi [cytosol] + 2 H+ [cytosol] + AMP [cytosol] + Palmitoyl-CoA [cytosol]

42. fatty-acid-CoA ligase (hexadecenoate transport via vectoral Co-A coupling) (rxn08453_c0), EC 6.2.1.3
   ATP [cytosol] + CoA [cytosol] + H+ [extracellular space] + hexadecenoate [extracellular space] => PPi [cytosol] + H+ [cytosol] + AMP [cytosol] + Hexadecenoyl-CoA [cytosol]

43. fatty-acid-CoA ligase (octadecanoate transport via vectoral Co-A coupling) (rxn08454_c0), EC 6.2.1.3
   ATP [cytosol] + CoA [cytosol] + H+ [extracellular space] + ocdca [extracellular space] => PPi [cytosol] + 2 H+ [cytosol] + AMP [cytosol] + strcoa [cytosol]

44. fatty-acid-CoA ligase (octadecenoate transport via vectoral Co-A coupling) (rxn08455_c0), EC 6.2.1.3
   ATP [cytosol] + CoA [cytosol] + H+ [extracellular space] + octadecenoate [extracellular space] => PPi [cytosol] + H+ [cytosol] + AMP [cytosol] + Octadecenoyl-CoA [cytosol]

45. fatty-acid-CoA ligase (hexanoate transport via vectoral Co-A coupling) (rxn08456_c0), EC 6.2.1.3
   ATP [cytosol] + CoA [cytosol] + H+ [extracellular space] + Hexanoate [extracellular space] => PPi [cytosol] + 2 H+ [cytosol] + AMP [cytosol] + Hexanoyl-CoA [cytosol]

46. fatty-acid-CoA ligase (octanoate transport via vectoral Co-A coupling) (rxn08457_c0), EC 6.2.1.3
   ATP [cytosol] + CoA [cytosol] + H+ [extracellular space] + octanoate [extracellular space] => PPi [cytosol] + 2 H+ [cytosol] + AMP [cytosol] + Octanoyl-CoA [cytosol]

47. fatty-acid--CoA ligase (octadecynoate) (rxn09447_c0), EC 6.2.1.3
   ATP + CoA + octadecynoate => PPi + AMP + Octadecynoyl-CoA  (cytosol)

48. acyl-coenzyme A ligase (rxn09449_c0), EC 6.2.1.3
   ATP + CoA + ocdca => PPi + H+ + AMP + strcoa  (cytosol)

49. acyl-coenzyme A ligase (rxn09452_c0), EC 6.2.1.3
   ATP + CoA + ddca => PPi + H+ + AMP + Lauroyl-CoA  (cytosol)

50. fatty-acid--CoA ligase (decanoate), peroxisomal (rxn09453_c0), EC 6.2.1.3
   ATP + CoA + Decanoate => PPi + H+ + AMP + Decanoyl-CoA  (cytosol)

51. 1-octanal dehydrogenase (NAD+) (rxn09975_c0), EC 1.2.1.3, 1.1.1.70
   H2O + NAD + octanal <=> 2 H+ + NADH + octanoate  (cytosol)
   Genes: NC_019748_1_2866264_2867790

52. octanoyl-CoA ligase (rxn09444_c0), EC 6.2.1.3
   ATP + CoA + octanoate => PPi + H+ + AMP + Octanoyl-CoA  (cytosol)

53. fatty aldehyde dehydrogenase (rxn19124_c0), EC 1.2.1.3, 1.1.1.70
   H2O + NAD + 1-Octanal <=> 2 H+ + NADH + octanoate  (cytosol)
   Genes: NC_019748_1_2866264_2867790

54. fatty-acid--CoA ligase (Iso-C16:1) (rxn10019_c0), EC 6.2.1.3
   ATP + CoA + Fatty acid (Iso-C16:1) <=> PPi + H+ + AMP + Iso-C16:1 CoA  (cytosol)

55. fatty-acid--CoA ligase (anteiso-C17:1) (rxn10020_c0), EC 6.2.1.3
   ATP + CoA + Fatty acid (Anteiso-C17:1) <=> PPi + H+ + AMP + Anteiso-C17:1 CoA  (cytosol)

56. fatty-acid--CoA ligase (Iso-C17:1) (rxn10021_c0), EC 6.2.1.3
   ATP + CoA + Fatty acid (Iso-C17:1) <=> PPi + H+ + AMP + Iso-C17:1 CoA  (cytosol)

57. fatty-acid--CoA ligase (Iso-C14:0) (rxn10404_c0), EC 6.2.1.3
   ATP + CoA + fa1 => PPi + AMP + Iso-C14:0 CoA  (cytosol)

58. fatty-acid--CoA ligase (anteiso-C15:0) (rxn10405_c0), EC 6.2.1.3
   ATP + CoA + fa4 => PPi + AMP + Anteiso-C15:0 CoA  (cytosol)

59. fatty-acid--CoA ligase (Iso-C15:0) (rxn10406_c0), EC 6.2.1.3
   ATP + CoA + fa3 => PPi + AMP + Iso-C15:0 CoA  (cytosol)

60. fatty-acid--CoA ligase (Iso-C16:0) (rxn10407_c0), EC 6.2.1.3
   ATP + CoA + fa6 => PPi + AMP + Iso-C16:0 CoA  (cytosol)

61. fatty-acid--CoA ligase (Iso-C17:0) (rxn10409_c0), EC 6.2.1.3
   ATP + CoA + fa11 => PPi + AMP + Iso-C17:0 CoA  (cytosol)

62. acyl coa transferase (c18:1(c9)) (rxn12282_c0), EC 6.2.1.3
   ATP + CoA + Oleate => PPi + H+ + AMP + cis-octadec-9-enoyl-coa  (cytosol)

63. 3-Butyn-1-al:NAD+ oxidoreductase (rxn33160_c0), EC 1.2.1.3, 1.1.1.70
   H2O + NAD + 3-Butyn-1-al <=> 2 H+ + NADH + 3-Butynoate  (cytosol)
   Genes: NC_019748_1_2866264_2867790